A KEGG organism pathway
Organism: Candidatus Portiera aleyrodidarum BT-QVLC (Prokaryotes > Bacteria > other Gammaproteobacteria > Portiera)
Genes are placed on KEGG's reference pathway by orthology. The organism may not use every step.

## Reactions
  Glycine => Ammonia. Glycine + Tetrahydrofolate + NAD+ <=> 5,10-Methylenetetrahydrofolate + Ammonia + CO2 + NADH + H+ (R01221, EC 1.4.1.27). Catalysed by dihydrolipoyl dehydrogenase: C548_112.

Name of this pathway: Glyoxylate and dicarboxylate metabolism - Candidatus Portiera aleyrodidarum BT-QVLC
KEGG pathway plo00630
Class: Metabolism > Carbohydrate metabolism
